One subsystem of Path2Models BMID000000140446, a genome-scale metabolic model of Anaeromyxobacter sp. (strain Fw109-5): 1 reaction and 1 gene.
The model assigns no subsystems; reactions are grouped by the KEGG pathway of their KEGG reaction, so a group may be only a fragment of its pathway. Arrows are two-way because the pipeline did not curate directions.

reaction | equation | compartment | EC | gene rule | PMID
Penicillin hydrolase | H2O + penicillin ⇌ penicilloic acid | intracellular | 3.5.2.6 | Anae109_2056 | -

Subsystem: Penicillin and cephalosporin biosynthesis